Transport, periplasmatic in Escherichia coli 96 0109 (part 1 of 6)
Subsystem of AGORA2 Escherichia coli 96 0109, a genome-scale metabolic model of Escherichia coli 96 0109, version 2.01. It holds 1138 reactions.

- 1,5-Diaminopentane [extracellular space] <-> 1,5-Diaminopentane [periplasm]. 1,5-Diaminopentane diffusion extracellular to periplasm, no gene assigned.
- 1,5-Diaminopentane [cytosol] + proton [periplasm] + L-lysine [periplasm] <-> 1,5-Diaminopentane [periplasm] + proton [cytosol] + L-lysine [cytosol]. Lysine/Cadaverine antiporter, periplasmatic, no gene assigned.
- proton [periplasm] + L-lysine [periplasm] <-> proton [cytosol] + L-lysine [cytosol]. L-lysine reversible transport via proton symport, periplasmatic, no gene assigned.
- proton [periplasm] + L-lysine [cytosol] -> proton [cytosol] + L-lysine [periplasm]. L-lysine transport out via proton antiport (cytoplasm to extracellular), periplasmatic, no gene assigned.
- L-lysine [extracellular space] <-> L-lysine [periplasm]. L-lysine diffusion extracellular to periplasm, no gene assigned.
- 1,5-Diaminopentane [cytosol] -> 1,5-Diaminopentane [periplasm]. 1,5-Diaminopentane (cadaverine) export, periplasmatic, no gene assigned.
- 1-hydroxy S-ibuprofen-glucuronide [extracellular space] <-> 1-hydroxy S-ibuprofen-glucuronide [periplasm]. 1-hydroxy S-ibuprofen-glucuronide diffusion extracellular to periplasm, no gene assigned.
- 1-hydroxy S-ibuprofen-glucuronide [periplasm] + proton [periplasm] -> 1-hydroxy S-ibuprofen-glucuronide [cytosol] + proton [cytosol]. Glucuronate transport in via proton symport (in),1-hydroxy S-ibuprofen-glucuronide, periplasmatic, no gene assigned.
- 1-hydroxy S-ibuprofen [cytosol] -> 1-hydroxy S-ibuprofen [periplasm]. beta-glucuronidase reaction product export,1-hydroxy S-ibuprofen, periplasmatic, no gene assigned.
- 1-hydroxy S-ibuprofen [extracellular space] <-> 1-hydroxy S-ibuprofen [periplasm]. 1-hydroxy S-ibuprofen diffusion extracellular to periplasm, no gene assigned.
- 1-OH-midazolam-glucuronide [extracellular space] <-> 1-OH-midazolam-glucuronide [periplasm]. 1-OH-midazolam-glucuronide diffusion extracellular to periplasm, no gene assigned.
- 1-OH-midazolam-glucuronide [periplasm] + proton [periplasm] -> 1-OH-midazolam-glucuronide [cytosol] + proton [cytosol]. Glucuronate transport in via proton symport 1-OH-midazolam-glucuronide, periplasmatic, no gene assigned.
- 1-OH-midazolam [cytosol] -> 1-OH-midazolam [periplasm]. beta-glucuronidase reaction product export 1-OH-midazolam, periplasmatic, no gene assigned.
- 1-OH-midazolam [extracellular space] <-> 1-OH-midazolam [periplasm]. 1-OH-midazolam diffusion extracellular to periplasm, no gene assigned.
- 2-Dehydro-3-deoxy-D-gluconate [extracellular space] <-> 2-Dehydro-3-deoxy-D-gluconate [periplasm]. 2-Dehydro-3-deoxy-D-gluconate diffusion extracellular to periplasm, no gene assigned.
- 2-Dehydro-3-deoxy-D-gluconate [periplasm] + proton [periplasm] <-> 2-Dehydro-3-deoxy-D-gluconate [cytosol] + proton [cytosol]. 2-dehydro-3-deoxy-D-gluconate transport via proton symport, reversible, periplasmatic, no gene assigned.
- 2-Demethylmenaquinone 8 [extracellular space] <-> 2-Demethylmenaquinone 8 [periplasm]. 2-Demethylmenaquinone 8 diffusion extracellular to periplasm, no gene assigned.
- 2-Demethylmenaquinone 8 [periplasm] + ATP [cytosol] + Water [cytosol] -> 2-Demethylmenaquinone 8 [cytosol] + ADP [cytosol] + proton [cytosol] + hydrogenphosphate [cytosol]. 2-Demethylmenaquinone 8 uptake via ABC transporter, periplasmatic, no gene assigned.
- 2-hydroxy-atorvastatin-acyl-glucuronide [extracellular space] <-> 2-hydroxy-atorvastatin-acyl-glucuronide [periplasm]. 2-hydroxy-atorvastatin-acyl-glucuronide diffusion extracellular to periplasm, no gene assigned.
- 2-hydroxy-atorvastatin-acyl-glucuronide [periplasm] + proton [periplasm] -> 2-hydroxy-atorvastatin-acyl-glucuronide [cytosol] + proton [cytosol]. Glucuronate transport in via proton symport 2-hydroxy-atorvastatin-acyl-glucuronide, periplasmatic, no gene assigned.
- 2-hydroxy-atorvastatin-acid / ortho-hydroxy-atorvastatin acid [cytosol] -> 2-hydroxy-atorvastatin-acid / ortho-hydroxy-atorvastatin acid [periplasm]. beta-glucuronidase reaction product export 2-hydroxy-atorvastatin-acid / ortho-hydroxy-atorvastatin acid, periplasmatic, no gene assigned.
- 2-hydroxy-atorvastatin-acid / ortho-hydroxy-atorvastatin acid [extracellular space] <-> 2-hydroxy-atorvastatin-acid / ortho-hydroxy-atorvastatin acid [periplasm]. 2-hydroxy-atorvastatin-acid / ortho-hydroxy-atorvastatin acid diffusion extracellular to periplasm, no gene assigned.
- 2-hydroxy-atorvastatin-lactone-glucuronide [extracellular space] <-> 2-hydroxy-atorvastatin-lactone-glucuronide [periplasm]. 2-hydroxy-atorvastatin-lactone-glucuronide diffusion extracellular to periplasm, no gene assigned.
- 2-hydroxy-atorvastatin-lactone-glucuronide [periplasm] + proton [periplasm] -> 2-hydroxy-atorvastatin-lactone-glucuronide [cytosol] + proton [cytosol]. Glucuronate transport in via proton symport 2-hydroxy-atorvastatin-lactone-glucuronide, periplasmatic, no gene assigned.
- 2-hydroxy-atorvastatin-lactone / ortho-hydroxy-atorvastatin lactone [cytosol] -> 2-hydroxy-atorvastatin-lactone / ortho-hydroxy-atorvastatin lactone [periplasm]. beta-glucuronidase reaction product export 2-hydroxy-atorvastatin-lactone / ortho-hydroxy-atorvastatin lactone, periplasmatic, no gene assigned.
- 2-hydroxy-atorvastatin-lactone / ortho-hydroxy-atorvastatin lactone [extracellular space] <-> 2-hydroxy-atorvastatin-lactone / ortho-hydroxy-atorvastatin lactone [periplasm]. 2-hydroxy-atorvastatin-lactone / ortho-hydroxy-atorvastatin lactone diffusion extracellular to periplasm, no gene assigned.
- 2-hydroxy S-ibuprofen-glucuronide [extracellular space] <-> 2-hydroxy S-ibuprofen-glucuronide [periplasm]. 2-hydroxy S-ibuprofen-glucuronide diffusion extracellular to periplasm, no gene assigned.
- 2-hydroxy S-ibuprofen-glucuronide [periplasm] + proton [periplasm] -> 2-hydroxy S-ibuprofen-glucuronide [cytosol] + proton [cytosol]. Glucuronate transport in via proton symport (in),2-hydroxy S-ibuprofen-glucuronide, periplasmatic, no gene assigned.
- 2-hydroxy-S-ibuprofen [cytosol] -> 2-hydroxy-S-ibuprofen [periplasm]. beta-glucuronidase reaction product export,2-hydroxy-S-ibuprofen, periplasmatic, no gene assigned.
- 2-hydroxy-S-ibuprofen [extracellular space] <-> 2-hydroxy-S-ibuprofen [periplasm]. 2-hydroxy-S-ibuprofen diffusion extracellular to periplasm, no gene assigned.
- 2-Oxobutanoate [extracellular space] <-> 2-Oxobutanoate [periplasm]. 2-Oxobutanoate diffusion extracellular to periplasm, no gene assigned.
- 2-Oxobutanoate [periplasm] + proton [periplasm] <-> 2-Oxobutanoate [cytosol] + proton [cytosol]. 2-Oxobutanoate transport via proton symport, reversible, periplasmatic, no gene assigned.
- 2-Hydroxy Carbamazepine Glucuronide [extracellular space] <-> 2-Hydroxy Carbamazepine Glucuronide [periplasm]. 2-Hydroxy Carbamazepine Glucuronide diffusion extracellular to periplasm, no gene assigned.
- 2-Hydroxy Carbamazepine Glucuronide [periplasm] + proton [periplasm] -> 2-Hydroxy Carbamazepine Glucuronide [cytosol] + proton [cytosol]. Glucuronate transport in via proton symport 2-Hydroxy Carbamazepine Glucuronide, periplasmatic, no gene assigned.
- 2-Hydroxycarbamazepine [cytosol] -> 2-Hydroxycarbamazepine [periplasm]. beta-glucuronidase reaction product export 2-Hydroxycarbamazepine, periplasmatic, no gene assigned.
- 2-Hydroxycarbamazepine [extracellular space] <-> 2-Hydroxycarbamazepine [periplasm]. 2-Hydroxycarbamazepine diffusion extracellular to periplasm, no gene assigned.
- 2-Hydroxymetronidazole Glucuronide [extracellular space] <-> 2-Hydroxymetronidazole Glucuronide [periplasm]. 2-Hydroxymetronidazole Glucuronide diffusion extracellular to periplasm, no gene assigned.
- 2-Hydroxymetronidazole Glucuronide [periplasm] + proton [periplasm] -> 2-Hydroxymetronidazole Glucuronide [cytosol] + proton [cytosol]. Glucuronate transport in via proton symport 2-Hydroxymetronidazole Glucuronide, periplasmatic, no gene assigned.
- 2-Hydroxymetronidazole [cytosol] -> 2-Hydroxymetronidazole [periplasm]. beta-glucuronidase reaction product export 2-Hydroxymetronidazole, periplasmatic, no gene assigned.
- 2-Hydroxymetronidazole [extracellular space] <-> 2-Hydroxymetronidazole [periplasm]. 2-Hydroxymetronidazole diffusion extracellular to periplasm, no gene assigned.
- L-dopa [extracellular space] <-> L-dopa [periplasm]. L-dopa diffusion extracellular to periplasm, no gene assigned.
- L-dopa [periplasm] + Dopamine [cytosol] <-> L-dopa [cytosol] + Dopamine [periplasm]. L-Dopa/Dopamine antiport, periplasmatic, no gene assigned.
- Dopamine [extracellular space] <-> Dopamine [periplasm]. Dopamine diffusion extracellular to periplasm, no gene assigned.
- 3-hydroxy S-ibuprofen-glucuronide [extracellular space] <-> 3-hydroxy S-ibuprofen-glucuronide [periplasm]. 3-hydroxy S-ibuprofen-glucuronide diffusion extracellular to periplasm, no gene assigned.
- 3-hydroxy S-ibuprofen-glucuronide [periplasm] + proton [periplasm] -> 3-hydroxy S-ibuprofen-glucuronide [cytosol] + proton [cytosol]. Glucuronate transport in via proton symport (in),3-hydroxy S-ibuprofen-glucuronide, periplasmatic, no gene assigned.
- 3-hydroxy S-ibuprofen [cytosol] -> 3-hydroxy S-ibuprofen [periplasm]. beta-glucuronidase reaction product export,3-hydroxy S-ibuprofen, periplasmatic, no gene assigned.
- 3-hydroxy S-ibuprofen [extracellular space] <-> 3-hydroxy S-ibuprofen [periplasm]. 3-hydroxy S-ibuprofen diffusion extracellular to periplasm, no gene assigned.
- 3-methoxy-acetaminophen [cytosol] -> 3-methoxy-acetaminophen [periplasm]. beta-glucuronidase reaction product export 3-methoxy-acetaminophen, periplasmatic, no gene assigned.
- 3-methoxy-acetaminophen [extracellular space] <-> 3-methoxy-acetaminophen [periplasm]. 3-methoxy-acetaminophen diffusion extracellular to periplasm, no gene assigned.
- 3-Hydroxy Carbamazepine Glucuronide [extracellular space] <-> 3-Hydroxy Carbamazepine Glucuronide [periplasm]. 3-Hydroxy Carbamazepine Glucuronide diffusion extracellular to periplasm, no gene assigned.
- 3-Hydroxy Carbamazepine Glucuronide [periplasm] + proton [periplasm] -> 3-Hydroxy Carbamazepine Glucuronide [cytosol] + proton [cytosol]. Glucuronate transport in via proton symport 3-Hydroxy Carbamazepine Glucuronide, periplasmatic, no gene assigned.
- 3-Hydroxycarbamazepine [cytosol] -> 3-Hydroxycarbamazepine [periplasm]. beta-glucuronidase reaction product export 3-Hydroxycarbamazepine, periplasmatic, no gene assigned.
- 3-Hydroxycarbamazepine [extracellular space] <-> 3-Hydroxycarbamazepine [periplasm]. 3-Hydroxycarbamazepine diffusion extracellular to periplasm, no gene assigned.
- 3-Hydroxydesloratadine Glucuronide [extracellular space] <-> 3-Hydroxydesloratadine Glucuronide [periplasm]. 3-Hydroxydesloratadine Glucuronide diffusion extracellular to periplasm, no gene assigned.
- 3-Hydroxydesloratadine Glucuronide [periplasm] + proton [periplasm] -> 3-Hydroxydesloratadine Glucuronide [cytosol] + proton [cytosol]. Glucuronate transport in via proton symport 3-Hydroxydesloratadine Glucuronide, periplasmatic, no gene assigned.
- 3-Hydroxydesloratadine [cytosol] -> 3-Hydroxydesloratadine [periplasm]. beta-glucuronidase reaction product export 3-Hydroxydesloratadine, periplasmatic, no gene assigned.
- 3-Hydroxydesloratadine [extracellular space] <-> 3-Hydroxydesloratadine [periplasm]. 3-Hydroxydesloratadine diffusion extracellular to periplasm, no gene assigned.
- 3-Hydroxy N-Desethylamiodarone Glucuronide (3-Hydroxy_MDEA_Glc) (M15) [extracellular space] <-> 3-Hydroxy N-Desethylamiodarone Glucuronide (3-Hydroxy_MDEA_Glc) (M15) [periplasm]. 3-Hydroxy N-Desethylamiodarone Glucuronide (3-Hydroxy_MDEA_Glc) (M15) diffusion extracellular to periplasm, no gene assigned.
- 3-Hydroxy N-Desethylamiodarone Glucuronide (3-Hydroxy_MDEA_Glc) (M15) [periplasm] + proton [periplasm] -> 3-Hydroxy N-Desethylamiodarone Glucuronide (3-Hydroxy_MDEA_Glc) (M15) [cytosol] + proton [cytosol]. Glucuronate transport in via proton symport 3-Hydroxy N-Desethylamiodarone Glucuronide (3-Hydroxy_MDEA_Glc) (M15), periplasmatic, no gene assigned.
- 3-Hydroxy N-Desethylamiodarone (3-Hydroxy_MDEA) (M8) [cytosol] -> 3-Hydroxy N-Desethylamiodarone (3-Hydroxy_MDEA) (M8) [periplasm]. beta-glucuronidase reaction product export 3-Hydroxy N-Desethylamiodarone (3-Hydroxy_MDEA) (M8), periplasmatic, no gene assigned.
- 3-Hydroxy N-Desethylamiodarone (3-Hydroxy_MDEA) (M8) [extracellular space] <-> 3-Hydroxy N-Desethylamiodarone (3-Hydroxy_MDEA) (M8) [periplasm]. 3-Hydroxy N-Desethylamiodarone (3-Hydroxy_MDEA) (M8) diffusion extracellular to periplasm, no gene assigned.
- 3-Hydroxymorphinan O-Glucuronide [extracellular space] <-> 3-Hydroxymorphinan O-Glucuronide [periplasm]. 3-Hydroxymorphinan O-Glucuronide diffusion extracellular to periplasm, no gene assigned.
- 3-Hydroxymorphinan O-Glucuronide [periplasm] + proton [periplasm] -> 3-Hydroxymorphinan O-Glucuronide [cytosol] + proton [cytosol]. Glucuronate transport in via proton symport 3-Hydroxymorphinan O-Glucuronide, periplasmatic, no gene assigned.
- 3-Hydroxymorphinan [cytosol] -> 3-Hydroxymorphinan [periplasm]. beta-glucuronidase reaction product export 3-Hydroxymorphinan, periplasmatic, no gene assigned.
- 3-Hydroxymorphinan [extracellular space] <-> 3-Hydroxymorphinan [periplasm]. 3-Hydroxymorphinan diffusion extracellular to periplasm, no gene assigned.
- 4-Aminobutanoate [extracellular space] <-> 4-Aminobutanoate [periplasm]. 4-Aminobutanoate diffusion extracellular to periplasm, no gene assigned.
- 4-Aminobutanoate [periplasm] + proton [periplasm] -> 4-Aminobutanoate [cytosol] + proton [cytosol]. 4-aminobutyrate reversible transport in via proton symport, irreversible, periplasmatic, no gene assigned.
- 4-Aminobutanoate [cytosol] + L-glutamate [periplasm] <-> 4-Aminobutanoate [periplasm] + L-glutamate [cytosol]. 4-aminobutyrate/glutamate antiport, periplasmatic, no gene assigned.
- 4-Aminobenzoate [extracellular space] <-> 4-Aminobenzoate [periplasm]. 4-Aminobenzoate diffusion extracellular to periplasm, no gene assigned.
- 4-Aminobenzoate [periplasm] + proton [periplasm] -> 4-Aminobenzoate [cytosol] + proton [cytosol]. 4-aminobenzoic acid transport via proton symport, periplasmatic, no gene assigned.
- 4-Dehydroxytempol 1-O-Glucuronide [extracellular space] <-> 4-Dehydroxytempol 1-O-Glucuronide [periplasm]. 4-Dehydroxytempol 1-O-Glucuronide diffusion extracellular to periplasm, no gene assigned.
- 4-Dehydroxytempol 1-O-Glucuronide [periplasm] + proton [periplasm] -> 4-Dehydroxytempol 1-O-Glucuronide [cytosol] + proton [cytosol]. Glucuronate transport in via proton symport 4-Dehydroxytempol 1-O-Glucuronide, periplasmatic, no gene assigned.
- 4-Dehydroxytempol [cytosol] -> 4-Dehydroxytempol [periplasm]. beta-glucuronidase reaction product export 4-Dehydroxytempol, periplasmatic, no gene assigned.
- 4-Dehydroxytempol [extracellular space] <-> 4-Dehydroxytempol [periplasm]. 4-Dehydroxytempol diffusion extracellular to periplasm, no gene assigned.
- 4-OH-midazolam-glucuronide [extracellular space] <-> 4-OH-midazolam-glucuronide [periplasm]. 4-OH-midazolam-glucuronide diffusion extracellular to periplasm, no gene assigned.
- 4-OH-midazolam-glucuronide [periplasm] + proton [periplasm] -> 4-OH-midazolam-glucuronide [cytosol] + proton [cytosol]. Glucuronate transport in via proton symport 4-OH-midazolam-glucuronide, periplasmatic, no gene assigned.
- 4-OH-midazolam [cytosol] -> 4-OH-midazolam [periplasm]. beta-glucuronidase reaction product export 4-OH-midazolam, periplasmatic, no gene assigned.
- 4-OH-midazolam [extracellular space] <-> 4-OH-midazolam [periplasm]. 4-OH-midazolam diffusion extracellular to periplasm, no gene assigned.
- 4-Hydroxydiclofenac Glucuronide [extracellular space] <-> 4-Hydroxydiclofenac Glucuronide [periplasm]. 4-Hydroxydiclofenac Glucuronide diffusion extracellular to periplasm, no gene assigned.
- 4-Hydroxydiclofenac Glucuronide [periplasm] + proton [periplasm] -> 4-Hydroxydiclofenac Glucuronide [cytosol] + proton [cytosol]. Glucuronate transport in via proton symport 4-Hydroxydiclofenac Glucuronide, periplasmatic, no gene assigned.
- 4-Hydroxydiclofenac [cytosol] -> 4-Hydroxydiclofenac [periplasm]. beta-glucuronidase reaction product export 4-Hydroxydiclofenac, periplasmatic, no gene assigned.
- 4-Hydroxydiclofenac [extracellular space] <-> 4-Hydroxydiclofenac [periplasm]. 4-Hydroxydiclofenac diffusion extracellular to periplasm, no gene assigned.
- 4-Hydroxybenzyl Ketoprofen Glucuronide [extracellular space] <-> 4-Hydroxybenzyl Ketoprofen Glucuronide [periplasm]. 4-Hydroxybenzyl Ketoprofen Glucuronide diffusion extracellular to periplasm, no gene assigned.
- 4-Hydroxybenzyl Ketoprofen Glucuronide [periplasm] + proton [periplasm] -> 4-Hydroxybenzyl Ketoprofen Glucuronide [cytosol] + proton [cytosol]. Glucuronate transport in via proton symport 4-Hydroxybenzyl Ketoprofen Glucuronide, periplasmatic, no gene assigned.
- 4-Hydroxybenzyl Ketoprofen [cytosol] -> 4-Hydroxybenzyl Ketoprofen [periplasm]. beta-glucuronidase reaction product export 4-Hydroxybenzyl Ketoprofen, periplasmatic, no gene assigned.
- 4-Hydroxybenzyl Ketoprofen [extracellular space] <-> 4-Hydroxybenzyl Ketoprofen [periplasm]. 4-Hydroxybenzyl Ketoprofen diffusion extracellular to periplasm, no gene assigned.
- 4-Hydroxy Levamisole Glucuronide [extracellular space] <-> 4-Hydroxy Levamisole Glucuronide [periplasm]. 4-Hydroxy Levamisole Glucuronide diffusion extracellular to periplasm, no gene assigned.
- 4-Hydroxy Levamisole Glucuronide [periplasm] + proton [periplasm] -> 4-Hydroxy Levamisole Glucuronide [cytosol] + proton [cytosol]. Glucuronate transport in via proton symport 4-Hydroxy Levamisole Glucuronide, periplasmatic, no gene assigned.
- 4-Hydroxy Levamisole (M1) [cytosol] -> 4-Hydroxy Levamisole (M1) [periplasm]. beta-glucuronidase reaction product export 4-Hydroxy Levamisole (M1), periplasmatic, no gene assigned.
- 4-Hydroxy Levamisole (M1) [extracellular space] <-> 4-Hydroxy Levamisole (M1) [periplasm]. 4-Hydroxy Levamisole (M1) diffusion extracellular to periplasm, no gene assigned.
- 4-Hydroxymethamphetamine Glucuronide [extracellular space] <-> 4-Hydroxymethamphetamine Glucuronide [periplasm]. 4-Hydroxymethamphetamine Glucuronide diffusion extracellular to periplasm, no gene assigned.
- 4-Hydroxymethamphetamine Glucuronide [periplasm] + proton [periplasm] -> 4-Hydroxymethamphetamine Glucuronide [cytosol] + proton [cytosol]. Glucuronate transport in via proton symport 4-Hydroxymethamphetamine Glucuronide, periplasmatic, no gene assigned.
- 4-Hydroxymethamphetamine [cytosol] -> 4-Hydroxymethamphetamine [periplasm]. beta-glucuronidase reaction product export 4-Hydroxymethamphetamine, periplasmatic, no gene assigned.
- 4-Hydroxymethamphetamine [extracellular space] <-> 4-Hydroxymethamphetamine [periplasm]. 4-Hydroxymethamphetamine diffusion extracellular to periplasm, no gene assigned.
- 4-Hydroxypropranolol Glucuronide [extracellular space] <-> 4-Hydroxypropranolol Glucuronide [periplasm]. 4-Hydroxypropranolol Glucuronide diffusion extracellular to periplasm, no gene assigned.
- 4-Hydroxypropranolol Glucuronide [periplasm] + proton [periplasm] -> 4-Hydroxypropranolol Glucuronide [cytosol] + proton [cytosol]. Glucuronate transport in via proton symport 4-Hydroxypropranolol Glucuronide, periplasmatic, no gene assigned.
- 4-Hydroxypropanolol [cytosol] -> 4-Hydroxypropanolol [periplasm]. beta-glucuronidase reaction product export 4-Hydroxypropanolol, periplasmatic, no gene assigned.
- 4-Hydroxypropanolol [extracellular space] <-> 4-Hydroxypropanolol [periplasm]. 4-Hydroxypropanolol diffusion extracellular to periplasm, no gene assigned.
- 4-Hydroxy Triazolam Glucuronide [extracellular space] <-> 4-Hydroxy Triazolam Glucuronide [periplasm]. 4-Hydroxy Triazolam Glucuronide diffusion extracellular to periplasm, no gene assigned.
- 4-Hydroxy Triazolam Glucuronide [periplasm] + proton [periplasm] -> 4-Hydroxy Triazolam Glucuronide [cytosol] + proton [cytosol]. Glucuronate transport in via proton symport 4-Hydroxy Triazolam Glucuronide, periplasmatic, no gene assigned.
- 4-Hydroxytriazolam [cytosol] -> 4-Hydroxytriazolam [periplasm]. beta-glucuronidase reaction product export 4-Hydroxytriazolam, periplasmatic, no gene assigned.
- 4-Hydroxytriazolam [extracellular space] <-> 4-Hydroxytriazolam [periplasm]. 4-Hydroxytriazolam diffusion extracellular to periplasm, no gene assigned.
- 4-Hydroxyvoriconazole Glucuronide [extracellular space] <-> 4-Hydroxyvoriconazole Glucuronide [periplasm]. 4-Hydroxyvoriconazole Glucuronide diffusion extracellular to periplasm, no gene assigned.
- 4-Hydroxyvoriconazole Glucuronide [periplasm] + proton [periplasm] -> 4-Hydroxyvoriconazole Glucuronide [cytosol] + proton [cytosol]. Glucuronate transport in via proton symport 4-Hydroxyvoriconazole Glucuronide, periplasmatic, no gene assigned.
- 4-Hydroxyvoriconazole [cytosol] -> 4-Hydroxyvoriconazole [periplasm]. beta-glucuronidase reaction product export 4-Hydroxyvoriconazole, periplasmatic, no gene assigned.
- 4-Hydroxyvoriconazole [extracellular space] <-> 4-Hydroxyvoriconazole [periplasm]. 4-Hydroxyvoriconazole diffusion extracellular to periplasm, no gene assigned.
- 5-Aminosalicylic Acid (Mesalamine) [extracellular space] <-> 5-Aminosalicylic Acid (Mesalamine) [periplasm]. 5-aminosalicylic acid (Mesalamine) diffusion extracellular to periplasm, no gene assigned.
- 5-Aminosalicylic Acid (Mesalamine) [periplasm] <-> 5-Aminosalicylic Acid (Mesalamine) [cytosol]. 5-aminosalicylic acid permease, periplasmatic, no gene assigned.
- 5-Fluorouracil [extracellular space] <-> 5-Fluorouracil [periplasm]. 5-Fluorouracil diffusion extracellular to periplasm, no gene assigned.
- 5-Fluorouracil [periplasm] <-> 5-Fluorouracil [cytosol]. 5-Fluorouracil transport via Faciliated Diffusion, periplasmatic, no gene assigned.
- 5-Methyltetrahydrofolate [extracellular space] <-> 5-Methyltetrahydrofolate [periplasm]. 5-Methyltetrahydrofolate diffusion extracellular to periplasm, no gene assigned.
- 5-hydroxy-fluvastatin-glucuronide [extracellular space] <-> 5-hydroxy-fluvastatin-glucuronide [periplasm]. 5-hydroxy-fluvastatin-glucuronide diffusion extracellular to periplasm, no gene assigned.
- 5-hydroxy-fluvastatin-glucuronide [periplasm] + proton [periplasm] -> 5-hydroxy-fluvastatin-glucuronide [cytosol] + proton [cytosol]. Glucuronate transport in via proton symport 5-hydroxy-fluvastatin-glucuronide, periplasmatic, no gene assigned.
- 5-hydroxy-fluvastatin [cytosol] -> 5-hydroxy-fluvastatin [periplasm]. beta-glucuronidase reaction product export 5-hydroxy-fluvastatin, periplasmatic, no gene assigned.
- 5-hydroxy-fluvastatin [extracellular space] <-> 5-hydroxy-fluvastatin [periplasm]. 5-hydroxy-fluvastatin diffusion extracellular to periplasm, no gene assigned.
- 5-Hydroxy-Sulfapyridine-O-Glucuronide [extracellular space] <-> 5-Hydroxy-Sulfapyridine-O-Glucuronide [periplasm]. 5-Hydroxy-Sulfapyridine-O-Glucuronide diffusion extracellular to periplasm, no gene assigned.
- 5-Hydroxy-Sulfapyridine-O-Glucuronide [periplasm] + proton [periplasm] -> 5-Hydroxy-Sulfapyridine-O-Glucuronide [cytosol] + proton [cytosol]. Glucuronate transport in via proton symport 5-Hydroxy-Sulfapyridine-O-Glucuronide, periplasmatic, no gene assigned.
- 5-Hydroxy-Sulfapyridine [cytosol] -> 5-Hydroxy-Sulfapyridine [periplasm]. beta-glucuronidase reaction product export 5-Hydroxy-Sulfapyridine, periplasmatic, no gene assigned.
- 5-Hydroxy-Sulfapyridine [extracellular space] <-> 5-Hydroxy-Sulfapyridine [periplasm]. 5-Hydroxy-Sulfapyridine diffusion extracellular to periplasm, no gene assigned.
- 6-beta-OH-gliclazide-glucuronide [extracellular space] <-> 6-beta-OH-gliclazide-glucuronide [periplasm]. 6-beta-OH-gliclazide-glucuronide diffusion extracellular to periplasm, no gene assigned.
- 6-beta-OH-gliclazide-glucuronide [periplasm] + proton [periplasm] -> 6-beta-OH-gliclazide-glucuronide [cytosol] + proton [cytosol]. Glucuronate transport in via proton symport 6-beta-OH-gliclazide-glucuronide, periplasmatic, no gene assigned.
- 6-beta-OH-gliclazide [cytosol] -> 6-beta-OH-gliclazide [periplasm]. beta-glucuronidase reaction product export 6-beta-OH-gliclazide, periplasmatic, no gene assigned.
- 6-beta-OH-gliclazide [extracellular space] <-> 6-beta-OH-gliclazide [periplasm]. 6-beta-OH-gliclazide diffusion extracellular to periplasm, no gene assigned.
- 6-hydroxy-fluvastatin-glucuronide [extracellular space] <-> 6-hydroxy-fluvastatin-glucuronide [periplasm]. 6-hydroxy-fluvastatin-glucuronide diffusion extracellular to periplasm, no gene assigned.
- 6-hydroxy-fluvastatin-glucuronide [periplasm] + proton [periplasm] -> 6-hydroxy-fluvastatin-glucuronide [cytosol] + proton [cytosol]. Glucuronate transport in via proton symport 6-hydroxy-fluvastatin-glucuronide, periplasmatic, no gene assigned.
- 6-hydroxy-fluvastatin [cytosol] -> 6-hydroxy-fluvastatin [periplasm]. beta-glucuronidase reaction product export 6-hydroxy-fluvastatin, periplasmatic, no gene assigned.
- 6-hydroxy-fluvastatin [extracellular space] <-> 6-hydroxy-fluvastatin [periplasm]. 6-hydroxy-fluvastatin diffusion extracellular to periplasm, no gene assigned.
- 7-Aminoclonazepam [extracellular space] <-> 7-Aminoclonazepam [periplasm]. 7-Aminoclonazepam diffusion extracellular to periplasm, no gene assigned.
- 7-beta-OH-gliclazide-glucuronide [extracellular space] <-> 7-beta-OH-gliclazide-glucuronide [periplasm]. 7-beta-OH-gliclazide-glucuronide diffusion extracellular to periplasm, no gene assigned.
- 7-beta-OH-gliclazide-glucuronide [periplasm] + proton [periplasm] -> 7-beta-OH-gliclazide-glucuronide [cytosol] + proton [cytosol]. Glucuronate transport in via proton symport (in),7-beta-OH-gliclazide-glucuronide, periplasmatic, no gene assigned.
- 7-beta-OH-gliclazide [cytosol] -> 7-beta-OH-gliclazide [periplasm]. beta-glucuronidase reaction product export,7-beta-OH-gliclazide, periplasmatic, no gene assigned.
- 7-beta-OH-gliclazide [extracellular space] <-> 7-beta-OH-gliclazide [periplasm]. 7-beta-OH-gliclazide diffusion extracellular to periplasm, no gene assigned.
- 7-Dehydrochenodeoxycholate [extracellular space] <-> 7-Dehydrochenodeoxycholate [periplasm]. 7-Dehydrochenodeoxycholate diffusion extracellular to periplasm, no gene assigned.
- 3alpha,12alpha-Dihydroxy-7-oxo-5beta-cholanate [extracellular space] <-> 3alpha,12alpha-Dihydroxy-7-oxo-5beta-cholanate [periplasm]. 3alpha,12alpha-Dihydroxy-7-oxo-5beta-cholanate diffusion extracellular to periplasm, no gene assigned.
- 3alpha,12alpha-Dihydroxy-7-oxo-5beta-cholanate [periplasm] + proton [periplasm] <-> 3alpha,12alpha-Dihydroxy-7-oxo-5beta-cholanate [cytosol] + proton [cytosol]. Bile acid transport, 7-Dehydrocholate, periplasmatic, no gene assigned.
- 7-hydroxy-Efavirenz Glucuronide [extracellular space] <-> 7-hydroxy-Efavirenz Glucuronide [periplasm]. 7-hydroxy-Efavirenz Glucuronide diffusion extracellular to periplasm, no gene assigned.
- 7-hydroxy-Efavirenz Glucuronide [periplasm] + proton [periplasm] -> 7-hydroxy-Efavirenz Glucuronide [cytosol] + proton [cytosol]. Glucuronate transport in via proton symport 7-hydroxy-Efavirenz Glucuronide, periplasmatic, no gene assigned.
- 7-hydroxy-Efavirenz [cytosol] -> 7-hydroxy-Efavirenz [periplasm]. beta-glucuronidase reaction product export 7-hydroxy-Efavirenz, periplasmatic, no gene assigned.
- 7-hydroxy-Efavirenz [extracellular space] <-> 7-hydroxy-Efavirenz [periplasm]. 7-hydroxy-Efavirenz diffusion extracellular to periplasm, no gene assigned.
- 8,14-Dihydroxyefavirenz Glucuronide [extracellular space] <-> 8,14-Dihydroxyefavirenz Glucuronide [periplasm]. 8,14-Dihydroxyefavirenz Glucuronide diffusion extracellular to periplasm, no gene assigned.
- 8,14-Dihydroxyefavirenz Glucuronide [periplasm] + proton [periplasm] -> 8,14-Dihydroxyefavirenz Glucuronide [cytosol] + proton [cytosol]. Glucuronate transport in via proton symport 8 14-Dihydroxyefavirenz Glucuronide, periplasmatic, no gene assigned.
- 8,14-Dihydroxyefavirenz [cytosol] -> 8,14-Dihydroxyefavirenz [periplasm]. beta-glucuronidase reaction product export 8 14-Dihydroxyefavirenz, periplasmatic, no gene assigned.
- 8,14-Dihydroxyefavirenz [extracellular space] <-> 8,14-Dihydroxyefavirenz [periplasm]. 8,14-Dihydroxyefavirenz diffusion extracellular to periplasm, no gene assigned.
- 8-hydroxy-Efavirenz Glucuronide [extracellular space] <-> 8-hydroxy-Efavirenz Glucuronide [periplasm]. 8-hydroxy-Efavirenz Glucuronide diffusion extracellular to periplasm, no gene assigned.
- 8-hydroxy-Efavirenz Glucuronide [periplasm] + proton [periplasm] -> 8-hydroxy-Efavirenz Glucuronide [cytosol] + proton [cytosol]. Glucuronate transport in via proton symport 8-hydroxy-Efavirenz Glucuronide, periplasmatic, no gene assigned.
- 8-hydroxy-Efavirenz [cytosol] -> 8-hydroxy-Efavirenz [periplasm]. beta-glucuronidase reaction product export 8-hydroxy-Efavirenz, periplasmatic, no gene assigned.
- 8-hydroxy-Efavirenz [extracellular space] <-> 8-hydroxy-Efavirenz [periplasm]. 8-hydroxy-Efavirenz diffusion extracellular to periplasm, no gene assigned.
- N-Acetyl-5-Aminosalicylic Acid [cytosol] <-> N-Acetyl-5-Aminosalicylic Acid [periplasm]. N-Acetyl-5-Aminosalicylic Acid permease, periplasmatic, no gene assigned.
- N-Acetyl-5-Aminosalicylic Acid [extracellular space] <-> N-Acetyl-5-Aminosalicylic Acid [periplasm]. N-Acetyl-5-Aminosalicylic Acid diffusion extracellular to periplasm, no gene assigned.
- Acetaldehyde [extracellular space] <-> Acetaldehyde [periplasm]. acetaldehyde diffusion extracellular to periplasm, no gene assigned.
- Acetaldehyde [periplasm] <-> Acetaldehyde [cytosol]. Acetaldehyde Reversible Transport, periplasmatic, no gene assigned.
- N-acetyl-D-glucosamine [extracellular space] <-> N-acetyl-D-glucosamine [periplasm]. N-acetyl-D-glucosamine diffusion extracellular to periplasm, no gene assigned.
- N-acetyl-D-glucosamine [periplasm] + Phosphoenolpyruvate [cytosol] -> N-acetyl-D-glucosamine 6-phosphate(2-) [cytosol] + Pyruvate [cytosol]. N-Acetyl-D-glucosamine transport via PEP:Pyr PTS, periplasmatic, no gene assigned.
- N-Acetylisoniazid [cytosol] <-> N-Acetylisoniazid [periplasm]. N-Acetylisoniazid permease, periplasmatic, no gene assigned.
- N-Acetylisoniazid [extracellular space] <-> N-Acetylisoniazid [periplasm]. N-Acetylisoniazid diffusion extracellular to periplasm, no gene assigned.
- Acetaminophen glucuronide [extracellular space] <-> Acetaminophen glucuronide [periplasm]. Acetaminophen glucuronide diffusion extracellular to periplasm, no gene assigned.
- Acetaminophen glucuronide [periplasm] + proton [periplasm] -> Acetaminophen glucuronide [cytosol] + proton [cytosol]. Glucuronate transport in via proton symport Acetaminophen glucuronide, periplasmatic, no gene assigned.
- Acetaminophen Glucuronide [extracellular space] <-> Acetaminophen Glucuronide [periplasm]. Acetaminophen Glucuronide diffusion extracellular to periplasm, no gene assigned.
- Acetaminophen Glucuronide [periplasm] + proton [periplasm] -> Acetaminophen Glucuronide [cytosol] + proton [cytosol]. Glucuronate transport in via proton symport Acetaminophen Glucuronide, periplasmatic, no gene assigned.
- acetaminophen/ paracetamol [cytosol] -> acetaminophen/ paracetamol [periplasm]. beta-glucuronidase reaction product export Acetaminophen, periplasmatic, no gene assigned.
- acetaminophen/ paracetamol [extracellular space] <-> acetaminophen/ paracetamol [periplasm]. acetaminophen/ paracetamol diffusion extracellular to periplasm, no gene assigned.
- Acetyl 4-Aminobenzoylglycine Glucuronide [extracellular space] <-> Acetyl 4-Aminobenzoylglycine Glucuronide [periplasm]. Acetyl 4-Aminobenzoylglycine Glucuronide diffusion extracellular to periplasm, no gene assigned.
- Acetyl 4-Aminobenzoylglycine Glucuronide [periplasm] + proton [periplasm] -> Acetyl 4-Aminobenzoylglycine Glucuronide [cytosol] + proton [cytosol]. Glucuronate transport in via proton symport Acetyl 4-Aminobenzoylglycine Glucuronide, periplasmatic, no gene assigned.
- Acetyl 4-Aminobenzoylglycine [cytosol] -> Acetyl 4-Aminobenzoylglycine [periplasm]. beta-glucuronidase reaction product export Acetyl 4-Aminobenzoylglycine, periplasmatic, no gene assigned.
- Acetyl 4-Aminobenzoylglycine [extracellular space] <-> Acetyl 4-Aminobenzoylglycine [periplasm]. Acetyl 4-Aminobenzoylglycine diffusion extracellular to periplasm, no gene assigned.
- Acetate [extracellular space] <-> Acetate [periplasm]. acetate diffusion extracellular to periplasm, no gene assigned.
- Acetate [periplasm] <-> Acetate [cytosol]. acetate transporter, periplasmatic, no gene assigned.
- Adenosine [extracellular space] <-> Adenosine [periplasm]. Adenosine diffusion extracellular to periplasm, no gene assigned.
- Adenosine [periplasm] + proton [periplasm] <-> Adenosine [cytosol] + proton [cytosol]. Adenosine Transport Cnt3, periplasmatic, no gene assigned.
- Adenosylcobalamin [extracellular space] <-> Adenosylcobalamin [periplasm]. Adenosylcobalamin diffusion extracellular to periplasm, no gene assigned.
- Adenosylcobalamin [periplasm] + ATP [cytosol] + Water [cytosol] -> Adenosylcobalamin [cytosol] + ADP [cytosol] + proton [cytosol] + hydrogenphosphate [cytosol]. Adenosylcobalamin transport via ABC system, periplasmatic, no gene assigned.
- Adenosylcobalamin [cytosol] -> Adenosylcobalamin [periplasm]. Release of B12 by SIMPle Diffusion, periplasmatic, no gene assigned.
- 2-Oxoglutarate [extracellular space] <-> 2-Oxoglutarate [periplasm]. 2-Oxoglutarate diffusion extracellular to periplasm, no gene assigned.
- 2-Oxoglutarate [periplasm] + proton [periplasm] <-> 2-Oxoglutarate [cytosol] + proton [cytosol]. 2-oxoglutarate reversible transport via symport, periplasmatic, no gene assigned.
- L-alanyl-L-aspartate [extracellular space] <-> L-alanyl-L-aspartate [periplasm]. L-alanyl-L-aspartate diffusion extracellular to periplasm, no gene assigned.
- L-alanyl-L-aspartate [periplasm] + ATP [cytosol] + Water [cytosol] -> ADP [cytosol] + L-alanyl-L-aspartate [cytosol] + proton [cytosol] + hydrogenphosphate [cytosol]. L-alanyl-L-aspartate transport via ABC system, periplasmatic, no gene assigned.
- L-alanyl-L-glutamine [extracellular space] <-> L-alanyl-L-glutamine [periplasm]. L-alanyl-L-glutamine diffusion extracellular to periplasm, no gene assigned.